One subsystem of MGYG000308428.gff (ParkinsonLab/ChickenGIT_modeling), a genome-scale metabolic model of an organism or community that the file does not name: 9 reactions and 4 genes.

1. D-glucose-6-phosphate aldose-ketose-isomerase, EC 5.3.1.9
   D-glucose-6-phosphate <-> D-fructose-6-phosphate  (cytosol)
   Genes: MGYG000308428_33_35953_34652
   KEGG R00771; MetaNetX MNXR106678

2. L-glutamine:D-fructose-6-phosphate isomerase (deaminating), EC 2.6.1.16, 5.3.1.19
   L-Glutamine + D-fructose-6-phosphate <-> L-Glutamate + D-Glucosamine phosphate  (cytosol)
   Genes: MGYG000308428_21_31717_33525
   KEGG R00768; MetaNetX MNXR106675

3. L-glutamine:D-fructose-6-phosphate isomerase (deaminating), EC 2.6.1.16, 5.3.1.19
   L-Glutamine + 6-O-phosphonato-beta-D-fructofuranose <-> L-Glutamate + D-Glucosamine phosphate  (cytosol)
   Genes: MGYG000308428_21_31717_33525

4. D-Glucosamine 1-phosphate 1,6-phosphomutase, EC 5.4.2.10
   D-Glucosamine1-phosphate <-> D-Glucosamine phosphate  (cytosol)
   Genes: MGYG000308428_65_6353_7711
   KEGG R02060; MetaNetX MNXR102526

5. beta-D-Glucose 6-phosphate ketol-isomerase, EC 5.3.1.9
   beta-D-Glucose 6-phosphate <-> D-fructose-6-phosphate  (cytosol)
   Genes: MGYG000308428_33_35953_34652

6. alpha-D-Glucose 6-phosphate ketol-isomerase, EC 5.3.1.9
   D-glucose-6-phosphate <-> beta-D-Glucose 6-phosphate  (cytosol)
   Genes: MGYG000308428_33_35953_34652

7. Acetyl-CoA:D-glucosamine-1-phosphate N-acetyltransferase, EC 2.3.1.157
   Acetyl-CoA + D-Glucosamine1-phosphate -> H+ + CoA + N-Acetyl-D-glucosamine1-phosphate  (cytosol)
   Genes: MGYG000308428_55_6091_7434

8. UTP:N-acetyl-alpha-D-glucosamine-1-phosphate uridylyltransferase, EC 2.7.7.23
   UTP + N-Acetyl-D-glucosamine1-phosphate <-> PPi + UDP-N-acetylglucosamine  (cytosol)
   Genes: MGYG000308428_55_6091_7434

9. alpha-D-Glucose 6-phosphate ketol-isomerase, EC 5.3.1.9
   6-O-phosphonato-alpha-D-glucopyranose <-> 6-O-phosphonato-beta-D-fructofuranose  (cytosol)
   Genes: MGYG000308428_33_35953_34652

Subsystem: UDP-N-acetyl-D-glucosamine biosynthesis I